De Novo Triacylglycerol Biosynthesis TG(22:0/22:6(4Z,7Z,10Z,13Z,16Z,19Z)/22:0) (SMP0169872, PW171541)

Organism: Rattus norvegicus
Category: Metabolite Pathway / Metabolic
Propagated by homology from SMP0020050

Summary:
A triglyceride (TG, triacylglycerol, TAG, or triacylglyceride) is an ester derived from glycerol and three fatty acids. Triglycerides are the main constituents of body fat in humans and other animals, as well as vegetable fat. They are also present in the blood to enable the bidirectional transference of adipose fat and blood glucose from the liver, and are a major component of human skin oils. (Wikipedia) De novo biosynthesis of triglycerides is also known as the phosphatidic acid pathway, and it is mainly associated with the liver and adipose tissue. All membrane-localized enzymes are coloured dark green in the image. First, dihydroxyacetone phosphate (or glycerone phosphate) from glycolysis is used by the cytosolic enzyme glycerol-3-phosphate dehydrogenase [NAD(+)] to synthesize sn-glycerol 3-phosphate. Second, the mitochondrial outer membrane enzyme glycerol-3-phosphate acyltransferase esterifies an acyl-group to the sn-1 position of sn-glycerol 3-phosphate to form 1-acyl-sn-glycerol 3-phosphate (lysophosphatidic acid or LPA). The next three steps are localized to the endoplasmic reticulum membrane. The enzyme 1-acyl-sn-glycerol-3-phosphate acyltransferase converts LPA into phosphatidic acid (1,2-diacyl-sn-glycerol 3-phosphate) by esterifying an acyl-group to the sn-2 position of the glycerol backbone. Next, magnesium-dependent phosphatidate phosphatase catalyzes the conversion of phosphatidic acid into diacylglycerol. Last, the enzyme diacylglycerol O-acyltransferase synthesizes triacylglycerol from diacylglycerol and a fatty acyl-CoA.

Proteins:
Glycerol-3-phosphate dehydrogenase [NAD(+)], cytoplasmic (Gpd1, Q5I0F4)

Metabolites:
Coenzyme A; DG(22:0/22:6(4Z,7Z,10Z,13Z,16Z,19Z)/0:0); Dihydroxyacetone phosphate; Docosahexaenoyl-CoA; Docosanoyl-CoA; Glycerol 3-phosphate; Hydrogen Ion; LysoPA(22:0/0:0); NAD; NADH; PA(22:0/22:6(4Z,7Z,10Z,13Z,16Z,19Z)); Phosphate; TG(22:0/22:6(4Z,7Z,10Z,13Z,16Z,19Z)/22:0); Water

Reactions among these elements:
1. Dihydroxyacetone phosphate + NADH => Glycerol 3-phosphate + NAD; catalysed by Glycerol-3-phosphate dehydrogenase [NAD(+)], cytoplasmic
2. Docosanoyl-CoA + Glycerol 3-phosphate => Coenzyme A + LysoPA(22:0/0:0); catalysed by Glycerol-3-phosphate acyltransferase (Gpat2)
3. LysoPA(22:0/0:0) + Docosahexaenoyl-CoA => Coenzyme A + PA(22:0/22:6(4Z,7Z,10Z,13Z,16Z,19Z)); catalysed by 1-Acyl-sn-glycerol-3-phosphate acyltransferase
4. PA(22:0/22:6(4Z,7Z,10Z,13Z,16Z,19Z)) + Water => DG(22:0/22:6(4Z,7Z,10Z,13Z,16Z,19Z)/0:0) + Phosphate; catalysed by Phosphatidate phosphatase
5. DG(22:0/22:6(4Z,7Z,10Z,13Z,16Z,19Z)/0:0) + Docosanoyl-CoA => TG(22:0/22:6(4Z,7Z,10Z,13Z,16Z,19Z)/22:0) + Coenzyme A; catalysed by Diacylglycerol O-acyltransferase

References:
PMID 15057822, PMID 22673903